8-amino-7-oxononanoate biosynthesis IV in an organism or community that the file does not name
Subsystem of filtered-Reactions.tbl (DriesClose/Validation-PaRMMoSaHN), a genome-scale metabolic model of an organism or community that the file does not name. It holds 14 reactions and 2 genes.

reaction | equation | compartment | EC | gene rule | PMID
Butyryl-[acyl-carrier protein]:malonyl-CoA C-acyltransferase(decarboxylating, oxoacyl- and enoyl-reducing) | H+ + NADH + But-2-enoyl-[acyl-carrier protein] → NAD + Butyryl-ACP | cytosol | 1.3.1.9 | EGBHEG_18880 or EGBHEG_18885 | -
Tetradecanoyl-[acyl-carrier protein]:malonyl-CoA C-acyltransferase(decarboxylating, oxoacyl- and enoyl-reducing) | H+ + NADH + (2E)-Tetradecenoyl-[acp] → NAD + Myristoyl-ACP | cytosol | 1.3.1.9 | EGBHEG_18880 or EGBHEG_18885 | -
Dodecanoyl-[acyl-carrier protein]:malonyl-CoA C-acyltransferase(decarboxylating, oxoacyl- and enoyl-reducing) | H+ + NADH + (2E)-Dodecenoyl-[acp] → NAD + Dodecanoyl-ACP | cytosol | 1.3.1.9 | EGBHEG_18880 or EGBHEG_18885 | -
Octanoyl-[acyl-carrier protein]:malonyl-CoA C-acyltransferase(decarboxylating, oxoacyl- and enoyl-reducing) | H+ + NADH + (2E)-Octenoyl-[acp] → NAD + Octanoyl-ACP | cytosol | 1.3.1.9 | EGBHEG_18880 or EGBHEG_18885 | -
Hexanoyl-[acyl-carrier protein]:malonyl-CoA C-acyltransferase(decarboxylating, oxoacyl- and enoyl-reducing) | H+ + NADH + (2E)-Hexenoyl-[acp] → NAD + Hexanoyl-ACP | cytosol | 1.3.1.9 | EGBHEG_18880 or EGBHEG_18885 | -
Decanoyl-[acyl-carrier protein]:malonyl-CoA C-acyltransferase(decarboxylating, oxoacyl- and enoyl-reducing) | H+ + NADH + (2E)-Decenoyl-[acp] → NAD + Decanoyl-ACP | cytosol | 1.3.1.9 | EGBHEG_18880 or EGBHEG_18885 | -
Hexadecanoyl-[acyl-carrier protein]:malonyl-CoA C-acyltransferase(decarboxylating, oxoacyl- and enoyl-reducing) | H+ + NADH + (2E)-Hexadecenoyl-[acp] → NAD + hexadecanoyl-acp | cytosol | 1.3.1.9 | EGBHEG_18880 or EGBHEG_18885 | -
acyl-[acyl-carrier-protein]:NAD+ oxidoreductase | H+ + NADH + trans-2,3-Dehydroacyl-[acyl-carrier protein] → NAD + Acyl-[acyl-carrier protein] | cytosol | 1.3.1.9 | EGBHEG_18880 | -
rxn07579 | H+ + NADH + (2E)-Octadecenoyl-[acp] → NAD + Stearoyl-[acyl-carrier protein] | cytosol | 1.3.1.9 | EGBHEG_18880 | -
enoyl-[acyl-carrier-protein] reductase (NADH) (n-C12:1) | H+ + NADH + trans-3-cis-5-dodecenoyl-[acyl-carrier protein] ⇌ NAD + cis-dodec-5-enoyl-[acyl-carrier protein] | cytosol | 1.3.1.9 | EGBHEG_18880 | -
enoyl-[acyl-carrier-protein] reductase (NADH) (n-C14:1) | H+ + NADH + trans-3-cis-7-myristoleoyl-[acyl-carrier protein] ⇌ NAD + Tetradecenoyl-ACP | cytosol | 1.3.1.9 | EGBHEG_18880 | -
trans hexadecenoyl-[acp] reductase | H+ + NADH + (2E)-Hexadecenoyl-[acp] → NAD + Palmitoyl-ACP | cytosol | 1.3.1.9 | EGBHEG_18880 | -
enoyl-[acyl-carrier-protein] reductase (NADH) (n-C16:1) | H+ + NADH + trans-3-cis-9-palmitoleoyl-[acyl-carrier protein] ⇌ NAD + Hexadecenoyl-ACP | cytosol | 1.3.1.9 | EGBHEG_18880 | -
enoyl-[acyl-carrier-protein] reductase (NADH) (n-C18:1) | H+ + NADH + trans-3-cis-11-vacceoyl-[acyl-carrier protein] ⇌ NAD + Octadecenoyl-ACP | cytosol | 1.3.1.9 | EGBHEG_18880 | -